# Pentose phosphate pathway - Chlamydia psittaci WS/RT/E30
KEGG pathway cpst00030
Organism: Chlamydia psittaci WS/RT/E30 (Prokaryotes > Bacteria > Chlamydiota > Chlamydia)
Genes are placed on KEGG's reference pathway by orthology. The organism may not use every step.
Class: Metabolism > Carbohydrate metabolism

[Pentose phosphate pathway (Pentose phosphate cycle) (module M00004, complete in this genome)]
Step 1: beta-D-Glucose 6-phosphate => D-Glucono-1,5-lactone 6-phosphate. beta-D-Glucose 6-phosphate + NADP+ <=> D-Glucono-1,5-lactone 6-phosphate + NADPH + H+ (R02736, EC 1.1.1.363, 1.1.1.49). Catalysed by glucose-6-phosphate 1-dehydrogenase: zwf (B601_0595). Alternatively: beta-D-Glucose 6-phosphate + NAD+ <=> D-Glucono-1,5-lactone 6-phosphate + NADH + H+ (R10907, EC 1.1.1.363). Catalysed by glucose-6-phosphate 1-dehydrogenase: zwf.
Step 2: D-Glucono-1,5-lactone 6-phosphate => 6-Phospho-D-gluconate. D-Glucono-1,5-lactone 6-phosphate + H2O <=> 6-Phospho-D-gluconate (R02035, EC 3.1.1.31). Catalysed by 6-phosphogluconolactonase: pgl (B601_0594).
Step 3: 6-Phospho-D-gluconate => D-Ribulose 5-phosphate. 6-Phospho-D-gluconate + NADP+ <=> D-Ribulose 5-phosphate + CO2 + NADPH + H+ (R01528, EC 1.1.1.44). Catalysed by 6-phosphogluconate dehydrogenase: gnd (B601_0478). Alternatively: 6-Phospho-D-gluconate + NAD+ <=> D-Ribulose 5-phosphate + CO2 + NADH + H+ (R10221, EC 1.1.1.343). Catalysed by 6-phosphogluconate dehydrogenase: gnd.
Step 4: D-Ribulose 5-phosphate <=> D-Xylulose 5-phosphate (R01529, EC 5.1.3.1). Catalysed by ribulose-phosphate 3-epimerase: rpe (B601_0606).
Step 5: From the product of step 3: D-Ribulose 5-phosphate <=> D-Ribose 5-phosphate. D-Ribose 5-phosphate <=> D-Ribulose 5-phosphate (R01056, EC 5.3.1.6). Catalysed by ribose 5-phosphate isomerase A: rpiA (B601_0680).
Step 6: D-Ribose 5-phosphate + D-Xylulose 5-phosphate <=> Sedoheptulose 7-phosphate + D-Glyceraldehyde 3-phosphate. Sedoheptulose 7-phosphate + D-Glyceraldehyde 3-phosphate <=> D-Ribose 5-phosphate + D-Xylulose 5-phosphate (R01641, EC 2.2.1.1). Catalysed by transketolase: tkt (B601_0935).
Step 7: Sedoheptulose 7-phosphate + D-Glyceraldehyde 3-phosphate <=> D-Erythrose 4-phosphate + D-Fructose 6-phosphate (R08575, EC 2.2.1.2). Catalysed by transaldolase: tal (B601_0735).
Step 8: D-Erythrose 4-phosphate + D-Xylulose 5-phosphate <=> D-Fructose 6-phosphate + D-Glyceraldehyde 3-phosphate. D-Fructose 6-phosphate + D-Glyceraldehyde 3-phosphate <=> D-Erythrose 4-phosphate + D-Xylulose 5-phosphate (R01067, EC 2.2.1.1). Catalysed by transketolase: tkt.
Step 9: D-Fructose 6-phosphate <=> alpha-D-Glucose 6-phosphate. alpha-D-Glucose 6-phosphate <=> D-Fructose 6-phosphate (R13199, EC 5.3.1.9). Catalysed by glucose-6-phosphate isomerase: B601_0784.
Step 10: alpha-D-Glucose 6-phosphate <=> beta-D-Glucose 6-phosphate (R02739, EC 5.3.1.9). Catalysed by glucose-6-phosphate isomerase: B601_0784.

[Further reactions]
  D-Fructose 6-phosphate => D-Fructose 1,6-bisphosphate. ATP + D-Fructose 6-phosphate <=> ADP + D-Fructose 1,6-bisphosphate (R00756, EC 2.7.1.11). Catalysed by 6-phosphofructokinase 1: B601_0653.
  D-Fructose 1,6-bisphosphate <=> D-Glyceraldehyde 3-phosphate. D-Fructose 1,6-bisphosphate <=> Glycerone phosphate + D-Glyceraldehyde 3-phosphate (R01068, EC 4.1.2.13). Catalysed by fructose-bisphosphate aldolase, class I: B601_0547.
  D-Fructose 6-phosphate <=> D-Fructose 1,6-bisphosphate. Diphosphate + D-Fructose 6-phosphate <=> Orthophosphate + D-Fructose 1,6-bisphosphate (R00764, EC 2.7.1.90). Catalysed by diphosphate-dependent phosphofructokinase: B601_0655.
  alpha-D-Glucose 6-phosphate <=> beta-D-Fructose 6-phosphate (R02740, EC 5.3.1.9). Catalysed by glucose-6-phosphate isomerase: B601_0784.

[Modules complete in this genome]
  Pentose phosphate pathway (Pentose phosphate cycle) (M00004)
  Pentose phosphate pathway, oxidative phase, glucose-6P => ribulose-5P (M00006)
  Pentose phosphate pathway, non-oxidative phase, fructose-6P => ribose-5P (M00007)
